One subsystem of KBase model GCF_000007705.1, a genome-scale metabolic model of Chromobacterium violaceum ATCC 12472: 13 reactions and 19 genes.
The model file names no subsystems; reactions are grouped by the subsystem or pathway that their identifiers have in BiGG, VMH, KEGG or MetaCyc, so a group may be only a fragment of its pathway.

1. (2S,3S)-3-hydroxy-2-methylbutanoyl-CoA:NAD+ oxidoreductase, EC 1.1.1.178, 1.1.1.35
   NAD + 2-methyl-3-hydroxy-butyryl-CoA <=> NADH + H+ + 2-Methylacetoacetyl-CoA  (cytosol)
   Genes: CV_RS10180 and CV_RS13335

2. acetyl-CoA:propanoyl-CoA 2-C-acetyltransferase, EC 2.3.1.16, 2.3.1.9
   Acetyl-CoA + Propionyl-CoA <=> CoA + 2-Methylacetoacetyl-CoA  (cytosol)
   Genes: CV_RS13330 and CV_RS13660 and CV_RS10205

3. (S)-3-Hydroxy-3-methylglutaryl-CoA hydro-lyase (trans-3-methylglutaconyl-CoA-forming), EC 4.2.1.18
   HMG-CoA <=> H2O + 3-Methylglutaconyl-CoA  (cytosol)
   Genes: CV_RS08635 and CV_RS06495

4. 3-Methylcrotonoyl-CoA:carbon-dioxide ligase (ADP-forming), EC 6.4.1.4
   ATP + H2CO3 + Dimethylacryloyl-CoA <=> ADP + Phosphate + H+ + 3-Methylglutaconyl-CoA  (cytosol)
   Genes: (CV_RS00080 and CV_RS08630) or (CV_RS08640 and CV_RS00085)

5. L-Isoleucine:2-oxoglutarate aminotransferase, EC 2.6.1.42
   2-Oxoglutarate + L-Isoleucine <=> L-Glutamate + 3MOP  (cytosol)
   Genes: CV_RS10235

6. L-Valine:2-oxoglutarate aminotransferase, EC 2.6.1.42, 2.6.1.6
   2-Oxoglutarate + L-Valine <=> L-Glutamate + 3-Methyl-2-oxobutanoate  (cytosol)
   Genes: CV_RS10235

7. L-Leucine:2-oxoglutarate aminotransferase, EC 2.6.1.42, 2.6.1.6, 2.6.1.67
   2-Oxoglutarate + L-Leucine <=> L-Glutamate + 4MOP  (cytosol)
   Genes: CV_RS10235

8. (S)-3-Hydroxyisobutyryl-CoA hydro-lyase, EC 4.2.1.17
   H2O + Methacrylyl-CoA <=> (S)-3-Hydroxyisobutyryl-CoA  (cytosol)
   Genes: CV_RS10180 or (CV_RS07595 and CV_RS13335)

9. (S)-3-Hydroxyisobutyryl-CoA hydrolase, EC 3.1.2.4
   H2O + (S)-3-Hydroxyisobutyryl-CoA => CoA + H+ + 3-Hydroxyisobutyrate  (cytosol)
   Genes: CV_RS10175

10. (2S,3S)-3-Hydroxy-2-methylbutanoyl-CoA hydro-liase, EC 4.2.1.17
   2-methyl-3-hydroxy-butyryl-CoA <=> H2O + Tiglyl-CoA  (cytosol)
   Genes: (CV_RS07595 and CV_RS13335) or CV_RS10180

11. Branched-chain acyl-CoA dehydrogenase, EC 1.3.99.12
   FADH2 + Tiglyl-CoA => FAD + H+ + 2-Methylbutyryl-CoA  (cytosol)
   Genes: CV_RS10185 or CV_RS22435

12. 3-Methylbutanoyl-CoA:(acceptor) 2,3-oxidoreductase, EC 1.3.8.4, 1.3.99.10, 1.3.99.3
   FADH2 + Dimethylacryloyl-CoA => FAD + H+ + Isovaleryl-CoA  (cytosol)
   Genes: CV_RS08650

13. L-Alanine:3-oxopropanoate aminotransferase, EC 2.6.1.18
   L-Alanine + 3-Oxo-2-methylpropanoate <=> Pyruvate + L-3-Amino-isobutyrate  (cytosol)
   Genes: CV_RS09885 and CV_RS07010

Genes: CV_RS10175, CV_RS10185, CV_RS22435, CV_RS10180, CV_RS13335, CV_RS08635, CV_RS06495, CV_RS10235, CV_RS07595, CV_RS08650, CV_RS09885, CV_RS07010, CV_RS00080, CV_RS08630, CV_RS08640, CV_RS00085, CV_RS13330, CV_RS13660, CV_RS10205

Subsystem: Valine, leucine and isoleucine degradation